Lysine biosynthesis in an organism or community that the file does not name
Subsystem of cels_275_mmc8 (chan-csu/OptForce_Bdoh), a genome-scale metabolic model of an organism or community that the file does not name. It holds 11 reactions and 9 genes.
The model file names no subsystems; reactions are grouped by the subsystem or pathway that their identifiers have in BiGG, VMH, KEGG or MetaCyc, so a group may be only a fragment of its pathway.

1. N6-Acetyl-LL-2,6-diaminoheptanedioate amidohydrolase, EC 3.5.1.47
   H2O + N-acetyl-LL-2,6-diaminopimelate <=> LL-2,6-Diaminopimelate + Acetate  (cytosol)
   Genes: (CAETHG_RS18870) or (CAETHG_RS13365)

2. LL-2,6-Diaminoheptanedioate 2-epimerase, EC 5.1.1.7
   LL-2,6-Diaminopimelate <=> meso-2,6-Diaminopimelate  (cytosol)
   Genes: CAETHG_RS15555

3. UDP-N-acetylmuramoyl-L-alanyl-D-glutamate:meso-2,6-, EC 6.3.2.13
   ATP + UDP-N-acetylmuramoyl-L-alanyl-D-glutamate + meso-2,6-Diaminopimelate => H+ + Phosphate + UDP-N-acetylmuramoyl-L-alanyl-D-gamma-glutamyl-meso-2-6-diaminopimelate + ADP  (cytosol)
   Genes: CAETHG_RS15460

4. UDP-N-acetylmuramoyl-L-alanyl-D-glutamyl-meso-2,6-, EC 6.3.2.10, 6.3.2.15
   ATP + UDP-N-acetylmuramoyl-L-alanyl-D-gamma-glutamyl-meso-2-6-diaminopimelate + Ala-Ala => H+ + Phosphate + ADP + UDP-N-acetylmuramoyl-L-alanyl-D-glutamyl-6-carboxy-L-lysyl-D-alanyl- D-alanine  (cytosol)

5. meso-2,6-Diaminoheptanedioate carboxy-lyase, EC 4.1.1.20
   H+ + meso-2,6-Diaminopimelate => CO2 + L-Lysine  (cytosol)
   Genes: CAETHG_RS08180

6. LL-2,6-diaminoheptanedioate:2-oxoglutarate aminotransferase, EC 2.6.1.83
   LL-2,6-Diaminopimelate + 2-Oxoglutarate => H+ + H2O + tetrahydrodipicolinate + L-Glutamate  (cytosol)
   Genes: CAETHG_RS17235

7. Acetyl-L,L-diaminopimelate aminotransferase, EC 2.6.1.-
   N-acetyl-LL-2,6-diaminopimelate + 2-Oxoglutarate <=> L-2-Acetamido-6-oxopimelate + L-Glutamate  (cytosol)
   Genes: CAETHG_RS06510

8. Acetyl-CoA:L-2,3,4,5-tetrahydrodipicolinate N2-acetyltransferase, EC 2.3.1.89
   H2O + tetrahydrodipicolinate + Acetyl-CoA <=> L-2-Acetamido-6-oxopimelate + CoA  (cytosol)
   Genes: CAETHG_RS06545

9. 2-Hydroxybutane-1,2,4-tricarboxylate 2-oxoglutarate-lyase, EC 2.3.3.14, 4.1.3.21
   H2O + 2-Oxoglutarate + Acetyl-CoA => Homocitrate + H+ + CoA  (cytosol)
   Genes: CAETHG_RS12680

10. rxn03012, EC 3.5.99.-
   L-2-Amino-6-oxopimelate => H+ + H2O + tetrahydrodipicolinate  (cytosol)

11. 2,3,4,5-Tetrahydrodipicolinate:NADP+ oxidoreductase, EC 1.3.1.26
   Dihydrodipicolinate + H+ + NADPH => NADP + tetrahydrodipicolinate  (cytosol)

Genes: CAETHG_RS15555, CAETHG_RS17235, CAETHG_RS15460, CAETHG_RS08180, CAETHG_RS18870, CAETHG_RS13365, CAETHG_RS06545, CAETHG_RS12680, CAETHG_RS06510